A KEGG organism pathway
Organism: Adelges cooleyi (spruce gall adelgid) (Eukaryotes > Animals > Insects > other Insecta)
Derived from the reference map by orthology, which does not show that the pathway is active here.

Reaction sequence 1:
1. Glycerone phosphate <=> D-Glyceraldehyde 3-phosphate. D-Glyceraldehyde 3-phosphate <=> Glycerone phosphate (R01015, EC 5.3.1.1). Catalysed by triosephosphate isomerase (TIM): Tpi (126839046).
2. D-Glyceraldehyde 3-phosphate <=> 3-Phospho-D-glyceroyl phosphate. D-Glyceraldehyde 3-phosphate + Orthophosphate + NAD+ <=> 3-Phospho-D-glyceroyl phosphate + NADH + H+ (R01061, EC 1.2.1.12). Catalysed by glyceraldehyde 3-phosphate dehydrogenase (phosphorylating): 126836156, 126844722, 126844800, 126845422, 126846160.
3. 3-Phospho-D-glyceroyl phosphate <=> 3-Phospho-D-glycerate. ATP + 3-Phospho-D-glycerate <=> ADP + 3-Phospho-D-glyceroyl phosphate (R01512, EC 2.7.2.3). Catalysed by phosphoglycerate kinase: Pgk (126835670), 126839947, 126839948, 126839949.
4. 3-Phospho-D-glycerate <=> 2-Phospho-D-glycerate. 2-Phospho-D-glycerate <=> 3-Phospho-D-glycerate (R01518, EC 5.4.2.11). Catalysed by 2,3-bisphosphoglycerate-dependent phosphoglycerate mutase: 126833402, 126833950, 126836907, 126841397, 126844125, 126847866, 126847867.
5. 2-Phospho-D-glycerate <=> Phosphoenolpyruvate. 2-Phospho-D-glycerate <=> Phosphoenolpyruvate + H2O (R00658, EC 4.2.1.11). Catalysed by enolase 1/2/3: 126837129, 126837140, 126841962.
6. Phosphoenolpyruvate => Pyruvate. ATP + Pyruvate <=> ADP + Phosphoenolpyruvate (R00200, EC 2.7.1.40). Catalysed by pyruvate kinase: 126832925, 126845429, 126847665.

Reaction sequence 2:
1. D-Fructose 6-phosphate + D-Glyceraldehyde 3-phosphate <=> D-Erythrose 4-phosphate + D-Xylulose 5-phosphate (R01067, EC 2.2.1.1). Catalysed by transketolase: 126836468.
2. D-Erythrose 4-phosphate + D-Fructose 6-phosphate <=> Sedoheptulose 7-phosphate + D-Glyceraldehyde 3-phosphate. Sedoheptulose 7-phosphate + D-Glyceraldehyde 3-phosphate <=> D-Erythrose 4-phosphate + D-Fructose 6-phosphate (R08575, EC 2.2.1.2). Catalysed by transaldolase: Taldo (126844076).
3. Sedoheptulose 7-phosphate + D-Glyceraldehyde 3-phosphate <=> D-Ribose 5-phosphate + D-Xylulose 5-phosphate (R01641, EC 2.2.1.1). Catalysed by transketolase: 126836468.
4. D-Xylulose 5-phosphate <=> D-Ribulose 5-phosphate. D-Ribulose 5-phosphate <=> D-Xylulose 5-phosphate (R01529, EC 5.1.3.1). Catalysed by ribulose-phosphate 3-epimerase: Rpe (126840712).
5. D-Ribulose 5-phosphate <=> D-Ribose 5-phosphate. D-Ribose 5-phosphate <=> D-Ribulose 5-phosphate (R01056, EC 5.3.1.6). Catalysed by ribose 5-phosphate isomerase A: Rpi (126842167).

Reaction sequence 3:
1. Oxaloacetate + Acetyl-CoA => Citrate. Citrate + CoA <=> Acetyl-CoA + H2O + Oxaloacetate (R00351, EC 2.3.3.1). Catalysed by citrate synthase: kdn (126835262).
2. Citrate => Isocitrate. Citrate <=> cis-Aconitate + H2O (R01325, EC 4.2.1.3). Catalysed by aconitate hydratase: 126833480, 126834219. Then: Isocitrate <=> cis-Aconitate + H2O (R01900, EC 4.2.1.3). Catalysed by aconitate hydratase: 126833480, 126834219. Alternatively: Citrate <=> Isocitrate (R01324, EC 4.2.1.3). Catalysed by aconitate hydratase: 126833480, 126834219.
3. Isocitrate => 2-Oxoglutarate. Isocitrate + NADP+ <=> Oxalosuccinate + NADPH + H+ (R01899, EC 1.1.1.42). Catalysed by isocitrate dehydrogenase: Idh (126833910), 126837963. Then: Oxalosuccinate <=> 2-Oxoglutarate + CO2 (R00268, EC 1.1.1.42). Catalysed by isocitrate dehydrogenase: Idh, 126837963. Alternatively: Isocitrate + NADP+ <=> 2-Oxoglutarate + CO2 + NADPH + H+ (R00267, EC 1.1.1.42). Catalysed by isocitrate dehydrogenase: Idh, 126837963. Alternatively: Isocitrate + NAD+ <=> 2-Oxoglutarate + CO2 + NADH + H+ (R00709, EC 1.1.1.41). Catalysed by isocitrate dehydrogenase (NAD+): 126837681, Idh3a (126838059), Idh3b (126843488), 126845419, 126847696.

Reaction sequence 4:
1. 3-Phospho-D-glycerate <=> 3-Phosphonooxypyruvate. 3-Phospho-D-glycerate + NAD+ <=> 3-Phosphonooxypyruvate + NADH + H+ (R01513, EC 1.1.1.95). Catalysed by D-3-phosphoglycerate dehydrogenase / 2-oxoglutarate reductase: 126839317.
2. 3-Phosphonooxypyruvate <=> O-Phospho-L-serine. O-Phospho-L-serine + 2-Oxoglutarate <=> 3-Phosphonooxypyruvate + L-Glutamate (R04173, EC 2.6.1.52). Catalysed by phosphoserine aminotransferase: 126832929.
3. O-Phospho-L-serine => L-Serine. O-Phospho-L-serine + H2O <=> L-Serine + Orthophosphate (R00582, EC 3.1.3.3). Catalysed by phosphoserine phosphatase: aay (126833640).

Reaction sequence 5:
1. L-Glutamate => L-Glutamyl 5-phosphate. ATP + L-Glutamate <=> ADP + L-Glutamyl 5-phosphate (R00239, EC 2.7.2.11). Catalysed by delta-1-pyrroline-5-carboxylate synthetase: P5CS (126833367).
2. L-Glutamyl 5-phosphate => L-Glutamate 5-semialdehyde. L-Glutamate 5-semialdehyde + Orthophosphate + NADP+ <=> L-Glutamyl 5-phosphate + NADPH + H+ (R03313, EC 1.2.1.41). Catalysed by delta-1-pyrroline-5-carboxylate synthetase: P5CS.
3. L-Glutamate 5-semialdehyde => (S)-1-Pyrroline-5-carboxylate. L-Glutamate 5-semialdehyde <=> (S)-1-Pyrroline-5-carboxylate + H2O (R03314). Non-enzymatic.
4. (S)-1-Pyrroline-5-carboxylate => L-Proline. L-Proline + NADP+ <=> (S)-1-Pyrroline-5-carboxylate + NADPH + H+ (R01251, EC 1.5.1.2). Catalysed by pyrroline-5-carboxylate reductase: P5cr (126838920), P5cr-2 (126843747).

Reaction sequence 6:
1. L-Serine + L-Homocysteine => L-Cystathionine. L-Serine + L-Homocysteine <=> L-Cystathionine + H2O (R01290, EC 4.2.1.22). Catalysed by cystathionine beta-synthase: 126844879.
2. L-Cystathionine => L-Cysteine. L-Cystathionine + H2O <=> L-Cysteine + Ammonia + 2-Oxobutanoate (R01001, EC 4.4.1.1). Catalysed by cystathionine gamma-lyase: Cth (126836253), 126836254.

Further reactions:
* 3-Methyl-2-oxobutanoic acid <=> L-Valine. L-Valine + 2-Oxoglutarate <=> 3-Methyl-2-oxobutanoic acid + L-Glutamate (R01214, EC 2.6.1.42). Catalysed by branched-chain amino acid aminotransferase: Bcat (126846754).
* (S)-3-Methyl-2-oxopentanoic acid <=> L-Isoleucine. L-Isoleucine + 2-Oxoglutarate <=> (S)-3-Methyl-2-oxopentanoic acid + L-Glutamate (R02199, EC 2.6.1.42). Catalysed by branched-chain amino acid aminotransferase: Bcat.
* L-Threonine => 2-Oxobutanoate. L-Threonine <=> 2-Oxobutanoate + Ammonia (R00996, EC 4.3.1.19). Catalysed by threonine dehydratase: 126839484.
* L-Methionine => S-Adenosyl-L-methionine. Orthophosphate + Diphosphate + S-Adenosyl-L-methionine <=> ATP + L-Methionine + H2O (R00177, EC 2.5.1.6). Catalysed by S-adenosylmethionine synthetase: 126833519, Sam-S (126843760).
* N-Acetylornithine => L-Ornithine. N-Acetylornithine + H2O <=> Acetate + L-Ornithine (R00669, EC 3.5.1.14). Catalysed by aminoacylase: 126838107, 126842707, 126843825, 126843826.
* D-Fructose 6-phosphate <=> D-Fructose 1,6-bisphosphate. ATP + D-Fructose 6-phosphate <=> ADP + D-Fructose 1,6-bisphosphate (R00756, EC 2.7.1.11). Catalysed by 6-phosphofructokinase 1: 126844424, Pfk (126845858).
* D-Fructose 1,6-bisphosphate <=> D-Glyceraldehyde 3-phosphate. D-Fructose 1,6-bisphosphate <=> Glycerone phosphate + D-Glyceraldehyde 3-phosphate (R01068, EC 4.1.2.13). Catalysed by fructose-bisphosphate aldolase, class I: Ald1 (126841793).
* Phenylpyruvate => L-Phenylalanine. L-Phenylalanine + 2-Oxoglutarate <=> Phenylpyruvate + L-Glutamate (R00694, EC 2.6.1.1). Catalysed by aspartate aminotransferase, cytoplasmic: 126840472, Got1 (126843456); aspartate aminotransferase, mitochondrial: Got2 (126839376).
* 3-(4-Hydroxyphenyl)pyruvate => L-Tyrosine. L-Tyrosine + 2-Oxoglutarate <=> 3-(4-Hydroxyphenyl)pyruvate + L-Glutamate (R00734, EC 2.6.1.1). Catalysed by aspartate aminotransferase, cytoplasmic: 126840472, Got1; aspartate aminotransferase, mitochondrial: Got2.
* D-Ribose 5-phosphate => 5-Phospho-alpha-D-ribose 1-diphosphate. ATP + D-Ribose 5-phosphate <=> AMP + 5-Phospho-alpha-D-ribose 1-diphosphate (R01049, EC 2.7.6.1). Catalysed by ribose-phosphate pyrophosphokinase: Prps (126834297).
* Pyruvate => Oxaloacetate. ATP + Pyruvate + HCO3- <=> ADP + Orthophosphate + Oxaloacetate (R00344, EC 6.4.1.1). Catalysed by pyruvate carboxylase: PCB (126840410).
* L-Aspartate <=> Oxaloacetate. L-Aspartate + 2-Oxoglutarate <=> Oxaloacetate + L-Glutamate (R00355, EC 2.6.1.1). Catalysed by aspartate aminotransferase, cytoplasmic: 126840472, Got1; aspartate aminotransferase, mitochondrial: Got2.
* L-Aspartate => L-Asparagine. ATP + L-Aspartate + L-Glutamine + H2O <=> AMP + Diphosphate + L-Asparagine + L-Glutamate (R00578, EC 6.3.5.4). Catalysed by asparagine synthase (glutamine-hydrolysing): AsnS (126843691).
* L-Glutamate => L-Glutamine. ATP + L-Glutamate + Ammonia <=> ADP + Orthophosphate + L-Glutamine (R00253, EC 6.3.1.2). Catalysed by glutamine synthetase: Gs2 (126832888).
* L-Threonine <=> Glycine. L-Threonine <=> Glycine + Acetaldehyde (R00751, EC 4.1.2.48). Catalysed by threonine aldolase: 126847498.
* Glycine <=> L-Serine. 5,10-Methylenetetrahydrofolate + Glycine + H2O <=> Tetrahydrofolate + L-Serine (R00945, EC 2.1.2.1). Catalysed by glycine hydroxymethyltransferase: Shmt (126844105).
* L-Serine => Pyruvate. L-Serine <=> Pyruvate + Ammonia (R00220, EC 4.3.1.19). Catalysed by threonine dehydratase: 126839484.
* 2-Oxoglutarate <=> L-Glutamate. L-Alanine + 2-Oxoglutarate <=> Pyruvate + L-Glutamate (R00258, EC 2.6.1.2). Catalysed by alanine transaminase: 126834093.
* (S)-1-Pyrroline-5-carboxylate => L-Proline. L-Proline + NAD+ <=> (S)-1-Pyrroline-5-carboxylate + NADH + H+ (R01248, EC 1.5.1.2). Catalysed by pyrroline-5-carboxylate reductase: P5cr, P5cr-2.
* L-Phenylalanine => L-Tyrosine. Tetrahydrobiopterin + L-Phenylalanine + Oxygen <=> Dihydrobiopterin + L-Tyrosine + H2O (R01795, EC 1.14.16.1). Catalysed by phenylalanine-4-hydroxylase: 126841020.
* L-Leucine <=> 4-Methyl-2-oxopentanoate. L-Leucine + 2-Oxoglutarate <=> 4-Methyl-2-oxopentanoate + L-Glutamate (R01090, EC 2.6.1.42). Catalysed by branched-chain amino acid aminotransferase: Bcat.

Other genes on the map:
* 126832971: uncharacterized protein LOC126832971 isoform X1 [K00264; EC 1.4.1.14]

This pathway is Biosynthesis of amino acids - Adelges cooleyi (spruce gall adelgid).
KEGG pathway acoo01230
Class: Pathway map

This map presents a modular architecture of the biosynthesis pathways of twenty amino acids, which may be viewed as consisting of the core part and its extensions. The core part is the KEGG module for conversion of three-carbon compounds from glyceraldehyde-3P to pyruvate, together with the pathways around serine and glycine. This KEGG module is the most conserved one in the KEGG MODULE database and is found in almost all the completely sequenced genomes. The extensions are the pathways containing the reaction modules RM001, RM033, RM032, and RM002 for biosynthesis of branched-chain amino acids (left) and basic amino acids (bottom), and the pathways for biosynthesis of histidine and aromatic amino acids (top right). It is interesting to note that the so-called essential amino acids that cannot be synthesized in human and other organisms generally appear in these extensions. Furthermore, the bottom extension of basic amino acids appears to be most divergent containing multiple pathways for lysine biosynthesis and multiple gene sets for arginine biosynthesis.

Modules complete in this genome:
* Serine biosynthesis, glycerate-3P => serine (M00020)
* Cysteine biosynthesis, homocysteine + serine => cysteine (M00338)
* Citrate cycle, first carbon oxidation, oxaloacetate => 2-oxoglutarate (M00010)
* Glycolysis, core module involving three-carbon compounds (M00002)
* PRPP biosynthesis, ribose-5P => PRPP (M00005)
* Pentose phosphate pathway, non-oxidative phase, fructose-6P => ribose-5P (M00007)
* Proline biosynthesis, glutamate => proline (M00015)
